Glucosinolate biosynthesis in Cardinium endosymbiont cEper1 of Encarsia pergandiella
Subsystem of Path2Models BMID000000142493, a genome-scale metabolic model of Cardinium endosymbiont cEper1 of Encarsia pergandiella. It holds 3 reactions and 1 gene.
The model assigns no subsystems; reactions are grouped by the KEGG pathway of their KEGG reaction, so a group may be only a fragment of its pathway. Arrows are two-way because the pipeline did not curate directions.

1. L-Leucine:2-oxoglutarate aminotransferase, EC 2.6.1.42, 2.6.1.6, 2.6.1.67
   4-methyl-2-oxopentanoate + L-glutamate <=> L-leucine zwitterion + 2-oxoglutarate  (intracellular)
   Genes: CAHE_0638

2. L-Valine:2-oxoglutarate aminotransferase, EC 2.6.1.42, 2.6.1.6
   3-methyl-2-oxobutanoate + L-glutamate <=> L-valine zwitterion + 2-oxoglutarate  (intracellular)
   Genes: CAHE_0638

3. L-Isoleucine:2-oxoglutarate aminotransferase, EC 2.6.1.42, 2.6.1.67
   2-oxoglutarate + L-isoleucine zwitterion <=> (S)-3-methyl-2-oxovalerate + L-glutamate  (intracellular)
   Genes: CAHE_0638